A KEGG organism pathway
Organism: Enterobacter hormaechei CAV1176 (Prokaryotes > Bacteria > Enterobacteria > Enterobacter)
The steps and any description are KEGG's general ones. This genome's genes are matched to them by orthology.

Genes
- secY (AB284_04265): preprotein translocase subunit SecY [K03076]
- secE (AB284_24165): preprotein translocase subunit SecE [K03073]
- secG (AB284_05465): preprotein translocase subunit SecG [K03075]
- secD (AB284_20185): preprotein translocase subunit SecD [K03072]
- AB284_20180: preprotein translocase subunit SecF [K03074]
- yajC (AB284_20190): preprotein translocase subunit YajC [K03210]
- AB284_02510: membrane protein insertase [K03217]
- secA (AB284_21260): preprotein translocase subunit SecA [K03070; EC 7.4.2.8]
- AB284_01320: preprotein translocase subunit SecB [K03071]
- AB284_21265: SecA regulator SecM [K13301]
- AB284_08630: signal recognition particle [K03106; EC 3.6.5.4]
- AB284_03570: cell division protein FtsY [K03110]
- AB284_01625: arsenic ABC transporter ATPase [K01551; EC 7.3.2.7, 7.3.-.-]
- AB284_01645: arsenic ABC transporter ATPase [K01551; EC 7.3.2.7, 7.3.-.-]
- AB284_01050: preprotein translocase subunit TatA [K03116]
- AB284_01045: preprotein translocase [K03117]
- AB284_01040: twin-arginine protein translocation system subunit TatC [K03118]
- tatE (AB284_18955): preprotein translocase subunit SecE [K03425]
- AB284_08965: signal peptidase I [K03100; EC 3.4.21.89]
- lspA (AB284_21590): lipoprotein signal peptidase [K03101; EC 3.4.23.36]

This pathway is Protein export - Enterobacter hormaechei CAV1176.
KEGG pathway ehm03060
Class: Genetic Information Processing > Folding, sorting and degradation
